Lactobacillus rhamnosus PEL5 (Tjmoutinho/Lactobacillus): Ubiquinone and other terpenoid-quinone biosynthesis
Organism: Lacticaseibacillus rhamnosus
7 reactions and 6 genes.
The model file names no subsystems; reactions are grouped by the subsystem or pathway that their identifiers have in BiGG, VMH, KEGG or MetaCyc, so a group may be only a fragment of its pathway.

reaction | equation | compartment | EC | gene rule | PMID
rxn00527_c: L-Tyrosine:2-oxoglutarate aminotransferase | 2-Oxoglutarate + L-Tyrosine <-> L-Glutamate + p-hydroxyphenylpyruvate | cytosol | 2.6.1.1, 2.6.1.5, 2.6.1.57 | (1457395_._3_._peg_._2423 or 1457395_._3_._peg_._776) or (1457395_._3_._peg_._2741 or 1457395_._3_._peg_._2896) or (1457395_._3_._peg_._826 or 1457395_._3_._peg_._837) | -
rxn03395_c: S-adenosyl-L-methionine:3-(all-trans-octaprenyl)benzene-1,2-diol 2-O-methyltransferase | S-Adenosyl-L-methionine + 2-Octaprenyl-6-hydroxyphenol -> S-Adenosyl-homocysteine + H+ + 2-Octaprenyl-6-methoxyphenol | cytosol | 2.1.1.222 | - | -
rxn03397_c | S-Adenosyl-L-methionine + 2-Octaprenyl-6-methoxy-1,4-benzoquinone -> S-Adenosyl-homocysteine + H+ + 2-Octaprenyl-3-methyl-6-methoxy-1,4-benzoquinone | cytosol | 2.1.1.201 | - | -
rxn04139_c: 2-Octaprenyl-3-methyl-6-methoxy-1,4-benzoquinone ,NADPH2:oxygen oxidoreductase | NADPH + O2 + H+ + 2-Octaprenyl-3-methyl-6-methoxy-1,4-benzoquinone -> H2O + NADP + 2-Octaprenyl-3-methyl-5-hydroxy-6-methoxy-1,4-benzoquinone | cytosol | 1.14.13.- | - | -
rxn11946_c: 3-demethylubiquinone-9 3-o-methyltransferase | S-Adenosyl-L-methionine + 2-Octaprenyl-3-methyl-5-hydroxy-6-methoxy-1,4-benzoquinone -> S-Adenosyl-homocysteine + H+ + Ubiquinone-8 | cytosol | 2.1.1.64 | - | -
rxn03893_c: all-trans-octaprenyl-diphosphate:4-hydroxybenzoate 3-octaprenyltransferase | 4-Hydroxybenzoate + Farnesylfarnesylgeraniol -> PPi + H+ + 3-Octaprenyl-4-hydroxybenzoate | cytosol | 2.5.1.-, 2.5.1.39 | - | -
rxn03393_c: 3-octaprenyl-4-hydroxybenzoate carboxy-lyase | H+ + 3-Octaprenyl-4-hydroxybenzoate -> CO2 + 2-Octaprenylphenol | cytosol | 4.1.1.- | - | -